Nucleotide sugar metabolism in Escherichia coli KTE121
Subsystem of AGORA2 Escherichia coli KTE121, a genome-scale metabolic model of Escherichia coli KTE121, version 2.01. It holds 6 reactions and 14 genes.

1. GTP:alpha-D-glucose-1-phosphate guanylyltransferase (AGPGT)
   D-Glucose 1-phosphate + GTP + H+ -> GDP-glucose + Diphosphate  (cytosol)
   Genes: WP_000030749.1 or WP_000011612.1 or A1Y9_RS23170 or A1Y9_RS11595

2. CDP-3,6-dideoxy-D-glucose 2-epimerase (DDOGE)
   CDP-3,6-dideoxy-D-glucose <-> CDP-3,6-dideoxy-D-mannose  (cytosol)
   Genes: A1Y9_RS07085 or WP_001551962.1

3. ADP:glucose-1-phosphate adenylyltransferase (G1PAT)
   ADP + D-Glucose 1-phosphate + H+ <-> ADP alpha-D-glucoside(2-) + phosphate  (cytosol)
   Genes: WP_001551550.1

4. Glucose-1-Phosphate Thymidylyltransferase (G1PTT), EC 2.7.7.24
   dTTP + D-Glucose 1-phosphate + H+ -> dTDP-glucose(2-) + Diphosphate  (cytosol)
   Genes: A1Y9_RS07070 or A1Y9_RS0126530 or WP_000676062.1
   MetaNetX MNXR69063

5. DTDPglucose 4, 6-Dehydratase (TDPGDH), EC 4.2.1.46
   dTDP-glucose(2-) -> dTDP-4-dehydro-6-deoxy-alpha-D-glucose(2-) + H2O  (cytosol)
   Genes: A1Y9_RS07075 or WP_001551965.1
   MetaNetX MNXR5009

6. ATP:D-ribose-5-phosphate 1-phosphotransferase (R5PPT)
   ATP + alpha-D-Ribose 5-phosphate <-> ADP + H+ + D-Ribose 1,5-bisphosphate  (cytosol)
   Genes: A1Y9_RS21510 or WP_000068076.1

Genes: WP_000030749.1, WP_000011612.1, A1Y9_RS23170, A1Y9_RS11595, A1Y9_RS07085, WP_001551962.1, WP_001551550.1, A1Y9_RS07070, A1Y9_RS0126530, WP_000676062.1, A1Y9_RS21510, WP_000068076.1, A1Y9_RS07075, WP_001551965.1